Fatty acid degradation in Flavobacterium indicum (strain DSM 17447 / CIP 109464 / GPTSA100-9)
Subsystem of Path2Models BMID000000141683, a genome-scale metabolic model of Flavobacterium indicum (strain DSM 17447 / CIP 109464 / GPTSA100-9). It holds 12 reactions and 6 genes.
The model assigns no subsystems; reactions are grouped by the KEGG pathway of their KEGG reaction, so a group may be only a fragment of its pathway. Arrows are two-way because the pipeline did not curate directions.

reaction | equation | compartment | EC | gene rule | PMID
(S)-3-Hydroxybutanoyl-CoA:NAD+ oxidoreductase | H(+) + NADH(2-) + acetoacetyl-CoA(4-) ⇌ (S)-3-hydroxybutanoyl-CoA(4-) + NAD(+) | intracellular | 1.1.1.157, 1.1.1.211, 1.1.1.35 | KQS_04020 or KQS_05605 | -
(S)-3-Hydroxybutanoyl-CoA hydro-lyase | H2O + crotonoyl-CoA(4-) ⇌ (S)-3-hydroxybutanoyl-CoA(4-) | intracellular | 4.2.1.-, 4.2.1.116, 4.2.1.17, 4.2.1.55 | KQS_00745 | -
(S)-hydroxyhexanoyl-CoA:NAD+ oxidoreductase | H(+) + NADH(2-) + 3-oxohexanoyl-CoA ⇌ (S)-3-hydroxyhexanoyl-CoA + NAD(+) | intracellular | 1.1.1.211, 1.1.1.35 | KQS_04020 | -
(S)-hydroxyoctanoyl-CoA:NAD+ oxidoreductase | H(+) + NADH(2-) + 3-oxooctanoyl-CoA ⇌ (S)-3-hydroxyoctanoyl-CoA + NAD(+) | intracellular | 1.1.1.211, 1.1.1.35 | KQS_04020 | -
(S)-hydroxydecanoyl-CoA:NAD+ oxidoreductase | H(+) + NADH(2-) + 3-oxodecanoyl-CoA ⇌ (S)-3-hydroxydecanoyl-CoA + NAD(+) | intracellular | 1.1.1.211, 1.1.1.35 | KQS_04020 | -
(S)-3-hydroxydodecanoyl-CoA:NAD+ oxidoreductase | H(+) + NADH(2-) + 3-oxolauroyl-CoA ⇌ (S)-3-hydroxylauroyl-CoA + NAD(+) | intracellular | 1.1.1.211, 1.1.1.35 | KQS_04020 | -
(S)-3-Hydroxytetradecanoyl-CoA:NAD+ oxidoreductase | H(+) + NADH(2-) + 3-oxotetradecanoyl-CoA ⇌ (S)-3-hydroxytetradecanoyl-CoA + NAD(+) | intracellular | 1.1.1.211, 1.1.1.35 | KQS_04020 | -
(S)-3-Hydroxyhexadecanoyl-CoA:NAD+ oxidoreductase | H(+) + NADH(2-) + 3-oxopalmitoyl-CoA(4-) ⇌ NAD(+) + (S)-3-hydroxypalmitoyl-CoA | intracellular | 1.1.1.211, 1.1.1.35 | KQS_04020 | -
butanoyl-CoA:acetyl-CoA C-butanoyltransferase | CoA + 3-oxohexanoyl-CoA ⇌ acetyl-CoA(4-) + butanoyl-CoA | intracellular | 2.3.1.155, 2.3.1.16, 2.3.1.9 | KQS_06200 | -
Acetyl-CoA:acetyl-CoA C-acetyltransferase | CoA + acetoacetyl-CoA(4-) ⇌ 2 acetyl-CoA(4-) | intracellular | 2.3.1.16, 2.3.1.9 | KQS_06200 | -
Glutaryl-CoA:(acceptor) 2,3-oxidoreductase (decarboxylating) | H(+) + CO(2) + crotonoyl-CoA(4-) + FADH2 ⇌ 2 H(+) + glutaryl-CoA(5-) + FAD | intracellular | 1.3.8.6, 1.3.99.7 | KQS_01045 | -
Palmitate:CoA ligase (AMP-forming) | diphosphate(3-) + AMP + palmitoyl-CoA ⇌ palmitate + CoA + ATP | intracellular | 6.2.1.12, 6.2.1.3 | KQS_04030 | -